One subsystem of AU2 (SystemsBioinformatics/pub-data), a genome-scale metabolic model of Lactiplantibacillus plantarum WCFS1: 4 reactions and 4 genes.

- Phenylpyruvate + H+ -> Phenylacetaldehyde + CO2 in the cytosol. Phenylpyruvate decarboxylase (EC 4.1.1.-, 4.1.1.43), encoded by lp_3665.
- CoA + NAD+ + Acetaldehyde <-> Acetyl-CoA + NADH + H+ in the cytosol. Acetaldehyde dehydrogenase (acetylating) (EC 1.2.1.10), encoded by lp_3662.
- 2-Oxoglutarate + L-Aspartate <-> Oxaloacetate + L-Glutamate in the cytosol. Aspartate transaminase (EC 2.6.1.1), encoded by lp_1739.
- 4-Methylthio-2-oxobutanoate + L-Glutamate <-> H+ + 2-Oxoglutarate + L-Methionine in the cytosol. Methionine transaminase (EC 2.6.1.5, 2.6.1.57), encoded by lp_1280.

Subsystem: map00360